leucopelargonidin and leucocyanidin biosynthesis in an organism or community that the file does not name
Subsystem of bin1 (pavan-kumar-s/community_modelling), a genome-scale metabolic model of an organism or community that the file does not name. It holds 8 reactions and 1 gene.

reaction | equation | compartment | EC | gene rule | PMID
flavanone,2-oxoglutarate:oxygen oxidoreductase (3-hydroxylating) | O2 + 2-Oxoglutarate + Naringenin -> CO2 + Succinate + Aromadendrin | cytosol | 1.14.11.9 | NODE_1_1174171_1175169 | -
flavanone,2-oxoglutarate:oxygen oxidoreductase (3-hydroxylating) | O2 + 2-Oxoglutarate + Eriodictyol -> CO2 + Succinate + Taxifolin | cytosol | 1.14.11.9 | NODE_1_1174171_1175169 | -
flavanone,2-oxoglutarate:oxygen oxidoreductase (3-hydroxylating) | O2 + 2-Oxoglutarate + Dihydrotricetin -> CO2 + Succinate + Ampelopsin | cytosol | 1.14.11.9 | NODE_1_1174171_1175169 | -
flavanone,2-oxoglutarate:oxygen oxidoreductase (3-hydroxylating) | O2 + 2-Oxoglutarate + Flavanone -> CO2 + Succinate + Dihydroflavonol | cytosol | 1.14.11.9 | NODE_1_1174171_1175169 | -
flavanone,2-oxoglutarate:oxygen oxidoreductase (3-hydroxylating) | O2 + 2-Oxoglutarate + Pinocembrin -> CO2 + Succinate + Pinobanksin | cytosol | 1.14.11.9 | NODE_1_1174171_1175169 | -
flavanone,2-oxoglutarate:oxygen oxidoreductase (3-hydroxylating) | O2 + 2-Oxoglutarate + Liquiritigenin -> CO2 + Succinate + Garbanzol | cytosol | 1.14.11.9 | NODE_1_1174171_1175169 | -
flavanone,2-oxoglutarate:oxygen oxidoreductase (3-hydroxylating) | O2 + 2-Oxoglutarate + Butin -> CO2 + Succinate + Fustin | cytosol | 1.14.11.9 | NODE_1_1174171_1175169 | -
flavanone,2-oxoglutarate:oxygen oxidoreductase (3-hydroxylating) | O2 + 2-Oxoglutarate + (2S)-Flavanone -> CO2 + Succinate + Dihydroflavonol | cytosol | 1.14.11.9 | NODE_1_1174171_1175169 | -